One subsystem of ecModel (SysBioChalmers/EnzymeConstrained_humanModels), a genome-scale metabolic model of Homo sapiens: 428 reactions and 142 genes (part 2 of 2).

- dCMP [nucleus] + UTP [nucleus] + 3.8052e-06 prot_P30085 [extracellular] → dCDP [nucleus] + UDP [nucleus]. (reversible) (No1), encoded by CMPK1.
- dCDP [nucleus] + UDP [nucleus] + 1.4775e-06 prot_P30085 [extracellular] → dCMP [nucleus] + UTP [nucleus]. (No1), encoded by CMPK1.
- ATP [nucleus] + dCMP [nucleus] + 3.8052e-06 prot_P30085 [extracellular] → ADP [nucleus] + dCDP [nucleus]. (reversible) (No1), encoded by CMPK1.
- ADP [nucleus] + dCDP [nucleus] + 1.4775e-06 prot_P30085 [extracellular] → ATP [nucleus] + dCMP [nucleus]. (No1), encoded by CMPK1.
- dCMP [nucleus] + GTP [nucleus] + 3.8052e-06 prot_P30085 [extracellular] → dCDP [nucleus] + GDP [nucleus]. (reversible) (No1), encoded by CMPK1.
- dCDP [nucleus] + GDP [nucleus] + 7.3099e-06 prot_P30085 [extracellular] → dCMP [nucleus] + GTP [nucleus]. (No1), encoded by CMPK1.
- CDP [nucleus] + dCDP [nucleus] + 1.4775e-06 prot_P30085 [extracellular] → CMP [nucleus] + dCTP [nucleus]. (No1), encoded by CMPK1.
- dCTP [nucleus] + UMP [nucleus] + 1.4775e-06 prot_P30085 [extracellular] → dCDP [nucleus] + UDP [nucleus]. (reversible) (No1), encoded by CMPK1.
- ATP + dCDP → pmet_HMR_7891_REV in the nucleus. (reversible) (arm), encoded by NME1-NME2 or NME1 or NME2.
- 1.0522e-06 prot_P15531 [extracellular] + pmet_HMR_7891_REV [nucleus] → ADP [nucleus] + dCTP [nucleus]. (reversible) (No1), encoded by NME1.
- CMP [nucleus] + dCTP [nucleus] + 2.1368e-06 prot_P30085 [extracellular] → CDP [nucleus] + dCDP [nucleus]. (reversible) (No1), encoded by CMPK1.
- ATP + CDP → pmet_HMR_7885_REV in the nucleus. (reversible) (arm), encoded by NME1-NME2 or NME1 or NME2.
- 1.0522e-06 prot_P15531 [extracellular] + pmet_HMR_7885_REV [nucleus] → ADP [nucleus] + CTP [nucleus]. (reversible) (No1), encoded by NME1.
- 1.0522e-06 prot_P22392 [extracellular] + pmet_HMR_7885_REV [nucleus] → ADP [nucleus] + CTP [nucleus]. (reversible) (No2), encoded by NME2.
- 1.0522e-06 prot_P22392 [extracellular] + pmet_HMR_7891_REV [nucleus] → ADP [nucleus] + dCTP [nucleus]. (reversible) (No2), encoded by NME2.
- CMP [nucleus] + UTP [nucleus] + 2.1368e-06 prot_P30085 [extracellular] → CDP [nucleus] + UDP [nucleus]. (reversible) (No1), encoded by CMPK1.
- 1.0522e-06 prot_P22392 [extracellular] + pmet_HMR_7892_REV [nucleus] → ADP [nucleus] + dATP [nucleus]. (reversible) (No2), encoded by NME2.
- GTP [nucleus] + UMP [nucleus] + 1.4775e-06 prot_P30085 [extracellular] → GDP [nucleus] + UDP [nucleus]. (reversible) (No1), encoded by CMPK1.
- ATP [nucleus] + UMP [nucleus] + 1.4775e-06 prot_P30085 [extracellular] → ADP [nucleus] + UDP [nucleus]. (reversible) (No1), encoded by CMPK1.
- 1.9841e-07 prot_P22392 [extracellular] + pmet_HMR_7892 [nucleus] → ATP [nucleus] + dADP [nucleus]. (No2), encoded by NME2.
- 1.9841e-07 prot_P22392 [extracellular] + pmet_HMR_7891 [nucleus] → ATP [nucleus] + dCDP [nucleus]. (No2), encoded by NME2.
- ATP + dGDP → pmet_HMR_7888_REV in the nucleus. (reversible) (arm), encoded by NME1-NME2 or NME1 or NME2.
- 1.0522e-06 prot_P15531 [extracellular] + pmet_HMR_7888_REV [nucleus] → ADP [nucleus] + dGTP [nucleus]. (reversible) (No1), encoded by NME1.
- CMP [nucleus] + dGTP [nucleus] + 2.1368e-06 prot_P30085 [extracellular] → CDP [nucleus] + dGDP [nucleus]. (reversible) (No1), encoded by CMPK1.
- 1.0522e-06 prot_P22392 [extracellular] + pmet_HMR_7888_REV [nucleus] → ADP [nucleus] + dGTP [nucleus]. (reversible) (No2), encoded by NME2.
- 1.9841e-07 prot_P22392 [extracellular] + pmet_HMR_7888 [nucleus] → ATP [nucleus] + dGDP [nucleus]. (No2), encoded by NME2.
- 1.213e-06 prot_P22392 [extracellular] + pmet_HMR_7885 [nucleus] → ATP [nucleus] + CDP [nucleus]. (No2), encoded by NME2.
- GDP [cytosol] + UDP [cytosol] + 7.3099e-06 prot_P30085 [extracellular] → GTP [cytosol] + UMP [cytosol]. (No1), encoded by CMPK1.
- GDP [nucleus] + UDP [nucleus] + 7.3099e-06 prot_P30085 [extracellular] → GTP [nucleus] + UMP [nucleus]. (No1), encoded by CMPK1.
- ADP [mitochondria] + UDP [mitochondria] + 1.4775e-06 prot_Q5EBM0 [extracellular] → ATP [mitochondria] + UMP [mitochondria]. (No1), encoded by CMPK2.
- H2O + UMP → pmet_HMR_7717 in the mitochondria. (arm), encoded by NT5C2 or NT5C3A or NT5C or NT5C3B or NT5M.
- 9.6117e-07 prot_P49902 [extracellular] + pmet_HMR_7717 [mitochondria] → Pi [mitochondria] + uridine [mitochondria]. (No1), encoded by NT5C2.
- 9.6117e-07 prot_Q9H0P0 [extracellular] + pmet_HMR_7717 [mitochondria] → Pi [mitochondria] + uridine [mitochondria]. (No2), encoded by NT5C3A.
- 2.8607e-07 prot_Q8TCD5 [extracellular] + pmet_HMR_7717 [mitochondria] → Pi [mitochondria] + uridine [mitochondria]. (No3), encoded by NT5C.
- 9.6117e-07 prot_Q969T7 [extracellular] + pmet_HMR_7717 [mitochondria] → Pi [mitochondria] + uridine [mitochondria]. (No4), encoded by NT5C3B.
- 2.8607e-07 prot_Q9NPB1 [extracellular] + pmet_HMR_7717 [mitochondria] → Pi [mitochondria] + uridine [mitochondria]. (No5), encoded by NT5M.
- ATP [mitochondria] + UMP [mitochondria] + 1.4775e-06 prot_Q5EBM0 [extracellular] → ADP [mitochondria] + UDP [mitochondria]. (reversible) (No1), encoded by CMPK2.
- ADP [nucleus] + UDP [nucleus] + 1.4775e-06 prot_P30085 [extracellular] → ATP [nucleus] + UMP [nucleus]. (No1), encoded by CMPK1.
- ADP + GTP → pmet_HMR_7882 in the nucleus. (arm), encoded by NME1-NME2 or NME1 or NME2.
- 5.623e-06 prot_P15531 [extracellular] + pmet_HMR_7882 [nucleus] → ATP [nucleus] + GDP [nucleus]. (No1), encoded by NME1.
- 5.623e-06 prot_P22392 [extracellular] + pmet_HMR_7882 [nucleus] → ATP [nucleus] + GDP [nucleus]. (No2), encoded by NME2.
- cGMP + H2O → pmet_HMR_8083 in the nucleus. (arm), encoded by PDE4A or PDE8A or PDE4D or PDE1B or IL18BP or PDE5A or PDE3B or PDE6D or PDE9A or PDE3A or PDE4B or PDE7A.
- 0.00023343 prot_P27815 [extracellular] + pmet_HMR_8083 [nucleus] → GMP [nucleus] + H+ [nucleus]. (No1), encoded by PDE4A.
- 0.00023343 prot_O60658 [extracellular] + pmet_HMR_8083 [nucleus] → GMP [nucleus] + H+ [nucleus]. (No2), encoded by PDE8A.
- 0.00023343 prot_Q08499 [extracellular] + pmet_HMR_8083 [nucleus] → GMP [nucleus] + H+ [nucleus]. (No3), encoded by PDE4D.
- 4.1646e-07 prot_Q01064 [extracellular] + pmet_HMR_8083 [nucleus] → GMP [nucleus] + H+ [nucleus]. (No4), encoded by PDE1B.
- 0.00012626 prot_O95998 [extracellular] + pmet_HMR_8083 [nucleus] → GMP [nucleus] + H+ [nucleus]. (No5), encoded by IL18BP.
- 0.00012626 prot_O76074 [extracellular] + pmet_HMR_8083 [nucleus] → GMP [nucleus] + H+ [nucleus]. (No6), encoded by PDE5A.
- 4.1646e-07 prot_Q13370 [extracellular] + pmet_HMR_8083 [nucleus] → GMP [nucleus] + H+ [nucleus]. (No7), encoded by PDE3B.
- 0.00012626 prot_O43924 [extracellular] + pmet_HMR_8083 [nucleus] → GMP [nucleus] + H+ [nucleus]. (No8), encoded by PDE6D.
- 0.00012626 prot_O76083 [extracellular] + pmet_HMR_8083 [nucleus] → GMP [nucleus] + H+ [nucleus]. (No9), encoded by PDE9A.
- 4.1646e-07 prot_Q14432 [extracellular] + pmet_HMR_8083 [nucleus] → GMP [nucleus] + H+ [nucleus]. (No10), encoded by PDE3A.
- 0.00023343 prot_Q07343 [extracellular] + pmet_HMR_8083 [nucleus] → GMP [nucleus] + H+ [nucleus]. (No11), encoded by PDE4B.
- 0.00023343 prot_Q13946 [extracellular] + pmet_HMR_8083 [nucleus] → GMP [nucleus] + H+ [nucleus]. (No12), encoded by PDE7A.
- cGMP + H2O → pmet_HMR_8085 in the Golgi apparatus. (arm), encoded by PDE4A or PDE8A or PDE4D or PDE1B or IL18BP or PDE5A or PDE3B or PDE6D or PDE9A or PDE3A or PDE4B or PDE7A.
- 0.00023343 prot_P27815 [extracellular] + pmet_HMR_8085 [Golgi apparatus] → GMP [Golgi apparatus] + H+ [Golgi apparatus]. (No1), encoded by PDE4A.
- 0.00023343 prot_O60658 [extracellular] + pmet_HMR_8085 [Golgi apparatus] → GMP [Golgi apparatus] + H+ [Golgi apparatus]. (No2), encoded by PDE8A.
- 0.00023343 prot_Q08499 [extracellular] + pmet_HMR_8085 [Golgi apparatus] → GMP [Golgi apparatus] + H+ [Golgi apparatus]. (No3), encoded by PDE4D.
- 4.1646e-07 prot_Q01064 [extracellular] + pmet_HMR_8085 [Golgi apparatus] → GMP [Golgi apparatus] + H+ [Golgi apparatus]. (No4), encoded by PDE1B.
- 0.00012626 prot_O95998 [extracellular] + pmet_HMR_8085 [Golgi apparatus] → GMP [Golgi apparatus] + H+ [Golgi apparatus]. (No5), encoded by IL18BP.
- 0.00012626 prot_O76074 [extracellular] + pmet_HMR_8085 [Golgi apparatus] → GMP [Golgi apparatus] + H+ [Golgi apparatus]. (No6), encoded by PDE5A.
- 4.1646e-07 prot_Q13370 [extracellular] + pmet_HMR_8085 [Golgi apparatus] → GMP [Golgi apparatus] + H+ [Golgi apparatus]. (No7), encoded by PDE3B.
- 0.00012626 prot_O43924 [extracellular] + pmet_HMR_8085 [Golgi apparatus] → GMP [Golgi apparatus] + H+ [Golgi apparatus]. (No8), encoded by PDE6D.
- 0.00012626 prot_O76083 [extracellular] + pmet_HMR_8085 [Golgi apparatus] → GMP [Golgi apparatus] + H+ [Golgi apparatus]. (No9), encoded by PDE9A.
- 4.1646e-07 prot_Q14432 [extracellular] + pmet_HMR_8085 [Golgi apparatus] → GMP [Golgi apparatus] + H+ [Golgi apparatus]. (No10), encoded by PDE3A.
- 0.00023343 prot_Q07343 [extracellular] + pmet_HMR_8085 [Golgi apparatus] → GMP [Golgi apparatus] + H+ [Golgi apparatus]. (No11), encoded by PDE4B.
- 0.00023343 prot_Q13946 [extracellular] + pmet_HMR_8085 [Golgi apparatus] → GMP [Golgi apparatus] + H+ [Golgi apparatus]. (No12), encoded by PDE7A.
- cAMP + H2O → pmet_HMR_8087 in the Golgi apparatus. (arm), encoded by PDE4A or PDE8A or PDE4D or PDE1B or IL18BP or PDE5A or PDE3B or PDE6D or PDE9A or PDE3A or PDE4B or PDE7A.
- 4.1459e-05 prot_P27815 [extracellular] + pmet_HMR_8087 [Golgi apparatus] → AMP [Golgi apparatus] + H+ [Golgi apparatus]. (No1), encoded by PDE4A.
- 4.1459e-05 prot_O60658 [extracellular] + pmet_HMR_8087 [Golgi apparatus] → AMP [Golgi apparatus] + H+ [Golgi apparatus]. (No2), encoded by PDE8A.
- 4.1459e-05 prot_Q08499 [extracellular] + pmet_HMR_8087 [Golgi apparatus] → AMP [Golgi apparatus] + H+ [Golgi apparatus]. (No3), encoded by PDE4D.
- 4.8991e-07 prot_Q01064 [extracellular] + pmet_HMR_8087 [Golgi apparatus] → AMP [Golgi apparatus] + H+ [Golgi apparatus]. (No4), encoded by PDE1B.
- 4.1459e-05 prot_O95998 [extracellular] + pmet_HMR_8087 [Golgi apparatus] → AMP [Golgi apparatus] + H+ [Golgi apparatus]. (No5), encoded by IL18BP.
- 6.3131e-08 prot_O76074 [extracellular] + pmet_HMR_8087 [Golgi apparatus] → AMP [Golgi apparatus] + H+ [Golgi apparatus]. (No6), encoded by PDE5A.
- 4.8991e-07 prot_Q13370 [extracellular] + pmet_HMR_8087 [Golgi apparatus] → AMP [Golgi apparatus] + H+ [Golgi apparatus]. (No7), encoded by PDE3B.
- 4.1459e-05 prot_O43924 [extracellular] + pmet_HMR_8087 [Golgi apparatus] → AMP [Golgi apparatus] + H+ [Golgi apparatus]. (No8), encoded by PDE6D.
- 6.3131e-08 prot_O76083 [extracellular] + pmet_HMR_8087 [Golgi apparatus] → AMP [Golgi apparatus] + H+ [Golgi apparatus]. (No9), encoded by PDE9A.
- 4.8991e-07 prot_Q14432 [extracellular] + pmet_HMR_8087 [Golgi apparatus] → AMP [Golgi apparatus] + H+ [Golgi apparatus]. (No10), encoded by PDE3A.
- 4.1459e-05 prot_Q07343 [extracellular] + pmet_HMR_8087 [Golgi apparatus] → AMP [Golgi apparatus] + H+ [Golgi apparatus]. (No11), encoded by PDE4B.
- 4.1459e-05 prot_Q13946 [extracellular] + pmet_HMR_8087 [Golgi apparatus] → AMP [Golgi apparatus] + H+ [Golgi apparatus]. (No12), encoded by PDE7A.
- ADP-glucose + H2O → pmet_HMR_8443 in the cytosol. (arm), encoded by NUDT5 or ADPRM or NUDT9.
- 1.9984e-06 prot_Q9UKK9 [extracellular] + pmet_HMR_8443 [cytosol] → AMP [cytosol] + glucose-1-phosphate [cytosol] + 2 H+ [cytosol]. (No1), encoded by NUDT5.
- 1.298e-06 prot_Q3LIE5 [extracellular] + pmet_HMR_8443 [cytosol] → AMP [cytosol] + glucose-1-phosphate [cytosol] + 2 H+ [cytosol]. (No2), encoded by ADPRM.
- 3.0525e-05 prot_Q9BW91 [extracellular] + pmet_HMR_8443 [cytosol] → AMP [cytosol] + glucose-1-phosphate [cytosol] + 2 H+ [cytosol]. (No3), encoded by NUDT9.
- ADP-mannose + H2O → pmet_HMR_8444 in the cytosol. (arm), encoded by NUDT5 or ADPRM or NUDT9.
- 2.8345e-06 prot_Q9UKK9 [extracellular] + pmet_HMR_8444 [cytosol] → AMP [cytosol] + 2 H+ [cytosol] + mannose-1-phosphate [cytosol]. (No1), encoded by NUDT5.
- 1.1574e-06 prot_Q3LIE5 [extracellular] + pmet_HMR_8444 [cytosol] → AMP [cytosol] + 2 H+ [cytosol] + mannose-1-phosphate [cytosol]. (No2), encoded by ADPRM.
- 4.6296e-06 prot_Q9BW91 [extracellular] + pmet_HMR_8444 [cytosol] → AMP [cytosol] + 2 H+ [cytosol] + mannose-1-phosphate [cytosol]. (No3), encoded by NUDT9.
- deoxyadenosine + H2O + 1.5432e-06 prot_P00813 → deoxyinosine + NH3 in the extracellular. (No1), encoded by ADA.
- ATP + 2 H2O → pmet_HMR_8474 in the extracellular. (arm), encoded by ENTPD2 or ENTPD1 or CANT1 or ENTPD5 or ENTPD8 or ENTPD4 or ENTPD6.
- 0.0011574 prot_Q9Y5L3 + pmet_HMR_8474 → AMP + 2 H+ + 2 Pi in the extracellular. (No1), encoded by ENTPD2.
- 3.23e-07 prot_P49961 + pmet_HMR_8474 → AMP + 2 H+ + 2 Pi in the extracellular. (No2), encoded by ENTPD1.
- 1.1671e-06 prot_Q8WVQ1 + pmet_HMR_8474 → AMP + 2 H+ + 2 Pi in the extracellular. (No3), encoded by CANT1.
- 7.2527e-08 prot_O75356 + pmet_HMR_8474 → AMP + 2 H+ + 2 Pi in the extracellular. (No4), encoded by ENTPD5.
- 3.23e-07 prot_Q5MY95 + pmet_HMR_8474 → AMP + 2 H+ + 2 Pi in the extracellular. (No5), encoded by ENTPD8.
- 1.1671e-06 prot_Q9Y227 + pmet_HMR_8474 → AMP + 2 H+ + 2 Pi in the extracellular. (No6), encoded by ENTPD4.
- 1.1671e-06 prot_O75354 + pmet_HMR_8474 → AMP + 2 H+ + 2 Pi in the extracellular. (No7), encoded by ENTPD6.
- H+ + NADPH + oxidized thioredoxin → pmet_HMR_8482 in the mitochondria. (arm), encoded by TXNRD2 or TXNRD3 or TXNRD1.
- 8.3417e-06 prot_Q9NNW7 [extracellular] + pmet_HMR_8482 [mitochondria] → NADP+ [mitochondria] + thioredoxin [mitochondria]. (No1), encoded by TXNRD2.
- 8.3417e-06 prot_Q86VQ6 [extracellular] + pmet_HMR_8482 [mitochondria] → NADP+ [mitochondria] + thioredoxin [mitochondria]. (No2), encoded by TXNRD3.
- 8.3417e-06 prot_Q16881 [extracellular] + pmet_HMR_8482 [mitochondria] → NADP+ [mitochondria] + thioredoxin [mitochondria]. (No3), encoded by TXNRD1.
- H2O + UDP → pmet_HMR_8485 in the Golgi apparatus. (arm), encoded by CANT1 or ENTPD4 or ENTPD6.
- 1.1671e-06 prot_Q8WVQ1 [extracellular] + pmet_HMR_8485 [Golgi apparatus] → H+ [Golgi apparatus] + Pi [Golgi apparatus] + UMP [Golgi apparatus]. (No1), encoded by CANT1.
- 1.1671e-06 prot_Q9Y227 [extracellular] + pmet_HMR_8485 [Golgi apparatus] → H+ [Golgi apparatus] + Pi [Golgi apparatus] + UMP [Golgi apparatus]. (No2), encoded by ENTPD4.
- 1.1671e-06 prot_O75354 [extracellular] + pmet_HMR_8485 [Golgi apparatus] → H+ [Golgi apparatus] + Pi [Golgi apparatus] + UMP [Golgi apparatus]. (No3), encoded by ENTPD6.
- H2O + UMP + 9.6117e-07 prot_Q9H0P0 → Pi + uridine in the extracellular. (No1), encoded by NT5C3A.
- H2O [cytosol] + XTP [cytosol] + 4.2735e-07 prot_Q9BY32 [extracellular] → H+ [cytosol] + PPi [cytosol] + xanthosine-5-phosphate [cytosol]. (No1), encoded by ITPA.
- H2O [cytosol] + ITP [cytosol] + 4.2735e-07 prot_Q9BY32 [extracellular] → H+ [cytosol] + IMP [cytosol] + PPi [cytosol]. (No1), encoded by ITPA.
- CMP [cytosol] + GTP [cytosol] + 2.1368e-06 prot_P30085 [extracellular] → CDP [cytosol] + GDP [cytosol]. (reversible) (No1), encoded by CMPK1.
- ATP [cytosol] + CMP [cytosol] + 2.1368e-06 prot_P30085 [extracellular] → ADP [cytosol] + CDP [cytosol]. (reversible) (No1), encoded by CMPK1.
- ATP [mitochondria] + CMP [mitochondria] + 2.1368e-06 prot_Q5EBM0 [extracellular] → ADP [mitochondria] + CDP [mitochondria]. (reversible) (No1), encoded by CMPK2.
- ADP [mitochondria] + CDP [mitochondria] + 1.4775e-06 prot_Q5EBM0 [extracellular] → ATP [mitochondria] + CMP [mitochondria]. (No1), encoded by CMPK2.
- AMP [mitochondria] + GTP [mitochondria] + 2.3742e-06 prot_Q9UIJ7 [extracellular] → ADP [mitochondria] + GDP [mitochondria]. (reversible) (No1), encoded by AK3.
- ATP + GDP → pmet_HMR_7882_REV in the nucleus. (reversible) (arm), encoded by NME1-NME2 or NME1 or NME2.
- 1.0522e-06 prot_P15531 [extracellular] + pmet_HMR_7882_REV [nucleus] → ADP [nucleus] + GTP [nucleus]. (reversible) (No1), encoded by NME1.
- 1.0522e-06 prot_P22392 [extracellular] + pmet_HMR_7882_REV [nucleus] → ADP [nucleus] + GTP [nucleus]. (reversible) (No2), encoded by NME2.
- ATP + UDP → pmet_HMR_7883_REV in the mitochondria. (reversible) (arm), encoded by NME1-NME2 or NME3 or NME4 or NME7 or AK9 or NME6 or NME1 or NME2.
- 1.0522e-06 prot_Q13232 [extracellular] + pmet_HMR_7883_REV [mitochondria] → ADP [mitochondria] + UTP [mitochondria]. (reversible) (No1), encoded by NME3.
- ADP + UTP → pmet_HMR_7883 in the mitochondria. (arm), encoded by NME1-NME2 or NME3 or NME4 or NME7 or AK9 or NME6 or NME1 or NME2.
- 1.9841e-07 prot_Q13232 [extracellular] + pmet_HMR_7883 [mitochondria] → ATP [mitochondria] + UDP [mitochondria]. (No1), encoded by NME3.
- 1.9841e-07 prot_O00746 [extracellular] + pmet_HMR_7883 [mitochondria] → ATP [mitochondria] + UDP [mitochondria]. (No2), encoded by NME4.
- 1.9841e-07 prot_Q9Y5B8 [extracellular] + pmet_HMR_7883 [mitochondria] → ATP [mitochondria] + UDP [mitochondria]. (No3), encoded by NME7.
- 5.5556e-07 prot_Q5TCS8 [extracellular] + pmet_HMR_7883 [mitochondria] → ATP [mitochondria] + UDP [mitochondria]. (No4), encoded by AK9.
- 1.9841e-07 prot_O75414 [extracellular] + pmet_HMR_7883 [mitochondria] → ATP [mitochondria] + UDP [mitochondria]. (No5), encoded by NME6.
- 1.9841e-07 prot_P15531 [extracellular] + pmet_HMR_7883 [mitochondria] → ATP [mitochondria] + UDP [mitochondria]. (No6), encoded by NME1.
- 1.9841e-07 prot_P22392 [extracellular] + pmet_HMR_7883 [mitochondria] → ATP [mitochondria] + UDP [mitochondria]. (No7), encoded by NME2.
- 1.0522e-06 prot_O00746 [extracellular] + pmet_HMR_7883_REV [mitochondria] → ADP [mitochondria] + UTP [mitochondria]. (reversible) (No2), encoded by NME4.
- 1.0522e-06 prot_Q9Y5B8 [extracellular] + pmet_HMR_7883_REV [mitochondria] → ADP [mitochondria] + UTP [mitochondria]. (reversible) (No3), encoded by NME7.
- 1.0522e-06 prot_Q5TCS8 [extracellular] + pmet_HMR_7883_REV [mitochondria] → ADP [mitochondria] + UTP [mitochondria]. (reversible) (No4), encoded by AK9.
- 1.0522e-06 prot_O75414 [extracellular] + pmet_HMR_7883_REV [mitochondria] → ADP [mitochondria] + UTP [mitochondria]. (reversible) (No5), encoded by NME6.
- 1.0522e-06 prot_P15531 [extracellular] + pmet_HMR_7883_REV [mitochondria] → ADP [mitochondria] + UTP [mitochondria]. (reversible) (No6), encoded by NME1.
- 1.0522e-06 prot_P22392 [extracellular] + pmet_HMR_7883_REV [mitochondria] → ADP [mitochondria] + UTP [mitochondria]. (reversible) (No7), encoded by NME2.
- ATP + UDP → pmet_HMR_7884_REV in the nucleus. (reversible) (arm), encoded by NME1-NME2 or NME1 or NME2.
- 1.0522e-06 prot_P15531 [extracellular] + pmet_HMR_7884_REV [nucleus] → ADP [nucleus] + UTP [nucleus]. (reversible) (No1), encoded by NME1.
- 1.0522e-06 prot_P22392 [extracellular] + pmet_HMR_7884_REV [nucleus] → ADP [nucleus] + UTP [nucleus]. (reversible) (No2), encoded by NME2.
- ATP [nucleus] + CMP [nucleus] + 2.1368e-06 prot_P30085 [extracellular] → ADP [nucleus] + CDP [nucleus]. (reversible) (No1), encoded by CMPK1.
- CMP [nucleus] + GTP [nucleus] + 2.1368e-06 prot_P30085 [extracellular] → CDP [nucleus] + GDP [nucleus]. (reversible) (No1), encoded by CMPK1.
- ATP [mitochondria] + dUMP [mitochondria] + 5.787e-05 prot_P23919 [extracellular] → ADP [mitochondria] + dUDP [mitochondria]. (No1), encoded by DTYMK.
- ATP [cytosol] + deoxyuridine [cytosol] + 5.2411e-05 prot_P04183 [extracellular] → ADP [cytosol] + dUMP [cytosol] + H+ [cytosol]. (No1), encoded by TK1.
- 2-deoxy-D-ribose-1-phosphate [cytosol] + uracil [cytosol] + 6.5591e-05 prot_Q16831 [extracellular] → deoxyuridine [cytosol] + Pi [cytosol]. (No1), encoded by UPP1.
- deoxyuridine [cytosol] + Pi [cytosol] + 6.5591e-05 prot_Q16831 [extracellular] → 2-deoxy-D-ribose-1-phosphate [cytosol] + uracil [cytosol]. (reversible) (No1), encoded by UPP1.
- ATP [mitochondria] + deoxyuridine [mitochondria] + 5.2411e-05 prot_O00142 [extracellular] → ADP [mitochondria] + dUMP [mitochondria] + H+ [mitochondria]. (No1), encoded by TK2.
- dUMP + H2O → pmet_HMR_6626 in the mitochondria. (arm), encoded by NT5C or NT5M.
- 2.8607e-07 prot_Q8TCD5 [extracellular] + pmet_HMR_6626 [mitochondria] → deoxyuridine [mitochondria] + Pi [mitochondria]. (No1), encoded by NT5C.
- 2.8607e-07 prot_Q9NPB1 [extracellular] + pmet_HMR_6626 [mitochondria] → deoxyuridine [mitochondria] + Pi [mitochondria]. (No2), encoded by NT5M.
- ADP + dITP → pmet_HMR_7878 in the cytosol. (arm), encoded by NME1-NME2 or NME3 or NME4 or NME7 or NME6 or NME1 or NME2.
- 1.9841e-07 prot_Q13232 [extracellular] + pmet_HMR_7878 [cytosol] → ATP [cytosol] + dIDP [cytosol]. (No1), encoded by NME3.
- ATP + dIDP → pmet_HMR_7878_REV in the cytosol. (reversible) (arm), encoded by NME1-NME2 or NME3 or NME4 or NME7 or NME6 or NME1 or NME2.
- 1.0522e-06 prot_Q13232 [extracellular] + pmet_HMR_7878_REV [cytosol] → ADP [cytosol] + dITP [cytosol]. (reversible) (No1), encoded by NME3.
- dITP [cytosol] + H2O [cytosol] + 4.2735e-07 prot_Q9BY32 [extracellular] → dIMP [cytosol] + H+ [cytosol] + PPi [cytosol]. (No1), encoded by ITPA.
- dIMP [cytosol] + H2O [cytosol] + 2.8607e-07 prot_Q8TCD5 [extracellular] → deoxyinosine [cytosol] + Pi [cytosol]. (No1), encoded by NT5C.
- 1.0522e-06 prot_O00746 [extracellular] + pmet_HMR_7878_REV [cytosol] → ADP [cytosol] + dITP [cytosol]. (reversible) (No2), encoded by NME4.
- 1.0522e-06 prot_Q9Y5B8 [extracellular] + pmet_HMR_7878_REV [cytosol] → ADP [cytosol] + dITP [cytosol]. (reversible) (No3), encoded by NME7.
- 1.0522e-06 prot_O75414 [extracellular] + pmet_HMR_7878_REV [cytosol] → ADP [cytosol] + dITP [cytosol]. (reversible) (No4), encoded by NME6.
- 1.0522e-06 prot_P15531 [extracellular] + pmet_HMR_7878_REV [cytosol] → ADP [cytosol] + dITP [cytosol]. (reversible) (No5), encoded by NME1.
- 1.0522e-06 prot_P22392 [extracellular] + pmet_HMR_7878_REV [cytosol] → ADP [cytosol] + dITP [cytosol]. (reversible) (No6), encoded by NME2.
- 1.9841e-07 prot_O00746 [extracellular] + pmet_HMR_7878 [cytosol] → ATP [cytosol] + dIDP [cytosol]. (No2), encoded by NME4.
- 1.9841e-07 prot_Q9Y5B8 [extracellular] + pmet_HMR_7878 [cytosol] → ATP [cytosol] + dIDP [cytosol]. (No3), encoded by NME7.
- 1.9841e-07 prot_O75414 [extracellular] + pmet_HMR_7878 [cytosol] → ATP [cytosol] + dIDP [cytosol]. (No4), encoded by NME6.
- 1.9841e-07 prot_P15531 [extracellular] + pmet_HMR_7878 [cytosol] → ATP [cytosol] + dIDP [cytosol]. (No5), encoded by NME1.
- 1.9841e-07 prot_P22392 [extracellular] + pmet_HMR_7878 [cytosol] → ATP [cytosol] + dIDP [cytosol]. (No6), encoded by NME2.
- ADP + dITP → pmet_HMR_7881 in the nucleus. (arm), encoded by NME1-NME2 or NME1 or NME2.
- 1.9841e-07 prot_P15531 [extracellular] + pmet_HMR_7881 [nucleus] → ATP [nucleus] + dIDP [nucleus]. (No1), encoded by NME1.
- ATP + dIDP → pmet_HMR_7881_REV in the nucleus. (reversible) (arm), encoded by NME1-NME2 or NME1 or NME2.
- 1.0522e-06 prot_P15531 [extracellular] + pmet_HMR_7881_REV [nucleus] → ADP [nucleus] + dITP [nucleus]. (reversible) (No1), encoded by NME1.
- 1.0522e-06 prot_P22392 [extracellular] + pmet_HMR_7881_REV [nucleus] → ADP [nucleus] + dITP [nucleus]. (reversible) (No2), encoded by NME2.
- 1.9841e-07 prot_P22392 [extracellular] + pmet_HMR_7881 [nucleus] → ATP [nucleus] + dIDP [nucleus]. (No2), encoded by NME2.
- ADP + dTTP → pmet_HMR_7886 in the mitochondria. (arm), encoded by NME1-NME2 or NME3 or NME4 or NME7 or AK9 or NME6 or NME1 or NME2.
- 1.9841e-07 prot_Q13232 [extracellular] + pmet_HMR_7886 [mitochondria] → ATP [mitochondria] + dTDP [mitochondria]. (No1), encoded by NME3.
- ATP + dTDP → pmet_HMR_7886_REV in the mitochondria. (reversible) (arm), encoded by NME1-NME2 or NME3 or NME4 or NME7 or AK9 or NME6 or NME1 or NME2.
- 2.0886e-05 prot_Q13232 [extracellular] + pmet_HMR_7886_REV [mitochondria] → ADP [mitochondria] + dTTP [mitochondria]. (reversible) (No1), encoded by NME3.
- 2.0886e-05 prot_O00746 [extracellular] + pmet_HMR_7886_REV [mitochondria] → ADP [mitochondria] + dTTP [mitochondria]. (reversible) (No2), encoded by NME4.
- 2.0886e-05 prot_Q9Y5B8 [extracellular] + pmet_HMR_7886_REV [mitochondria] → ADP [mitochondria] + dTTP [mitochondria]. (reversible) (No3), encoded by NME7.
- 2.0886e-05 prot_Q5TCS8 [extracellular] + pmet_HMR_7886_REV [mitochondria] → ADP [mitochondria] + dTTP [mitochondria]. (reversible) (No4), encoded by AK9.
- 2.0886e-05 prot_O75414 [extracellular] + pmet_HMR_7886_REV [mitochondria] → ADP [mitochondria] + dTTP [mitochondria]. (reversible) (No5), encoded by NME6.
- 2.0886e-05 prot_P15531 [extracellular] + pmet_HMR_7886_REV [mitochondria] → ADP [mitochondria] + dTTP [mitochondria]. (reversible) (No6), encoded by NME1.
- 2.0886e-05 prot_P22392 [extracellular] + pmet_HMR_7886_REV [mitochondria] → ADP [mitochondria] + dTTP [mitochondria]. (reversible) (No7), encoded by NME2.
- 1.9841e-07 prot_O00746 [extracellular] + pmet_HMR_7886 [mitochondria] → ATP [mitochondria] + dTDP [mitochondria]. (No2), encoded by NME4.
- 1.9841e-07 prot_Q9Y5B8 [extracellular] + pmet_HMR_7886 [mitochondria] → ATP [mitochondria] + dTDP [mitochondria]. (No3), encoded by NME7.
- 5.5556e-07 prot_Q5TCS8 [extracellular] + pmet_HMR_7886 [mitochondria] → ATP [mitochondria] + dTDP [mitochondria]. (No4), encoded by AK9.
- 1.9841e-07 prot_O75414 [extracellular] + pmet_HMR_7886 [mitochondria] → ATP [mitochondria] + dTDP [mitochondria]. (No5), encoded by NME6.
- 1.9841e-07 prot_P15531 [extracellular] + pmet_HMR_7886 [mitochondria] → ATP [mitochondria] + dTDP [mitochondria]. (No6), encoded by NME1.
- 1.9841e-07 prot_P22392 [extracellular] + pmet_HMR_7886 [mitochondria] → ATP [mitochondria] + dTDP [mitochondria]. (No7), encoded by NME2.
- ADP + dTTP → pmet_HMR_7887 in the nucleus. (arm), encoded by NME1-NME2 or NME1 or NME2.
- 1.9841e-07 prot_P15531 [extracellular] + pmet_HMR_7887 [nucleus] → ATP [nucleus] + dTDP [nucleus]. (No1), encoded by NME1.
- ATP + dTDP → pmet_HMR_7887_REV in the nucleus. (reversible) (arm), encoded by NME1-NME2 or NME1 or NME2.
- 2.0886e-05 prot_P15531 [extracellular] + pmet_HMR_7887_REV [nucleus] → ADP [nucleus] + dTTP [nucleus]. (reversible) (No1), encoded by NME1.
- 2.0886e-05 prot_P22392 [extracellular] + pmet_HMR_7887_REV [nucleus] → ADP [nucleus] + dTTP [nucleus]. (reversible) (No2), encoded by NME2.
- 1.9841e-07 prot_P22392 [extracellular] + pmet_HMR_7887 [nucleus] → ATP [nucleus] + dTDP [nucleus]. (No2), encoded by NME2.
- ADP + dUTP → pmet_HMR_7889 in the nucleus. (arm), encoded by NME1-NME2 or NME1 or NME2.
- 1.9841e-07 prot_P15531 [extracellular] + pmet_HMR_7889 [nucleus] → ATP [nucleus] + dUDP [nucleus]. (No1), encoded by NME1.
- ATP + dUDP → pmet_HMR_7889_REV in the nucleus. (reversible) (arm), encoded by NME1-NME2 or NME1 or NME2.
- 1.0522e-06 prot_P15531 [extracellular] + pmet_HMR_7889_REV [nucleus] → ADP [nucleus] + dUTP [nucleus]. (reversible) (No1), encoded by NME1.
- dUTP [nucleus] + H2O [nucleus] + 3.0292e-05 prot_P33316 [extracellular] → dUMP [nucleus] + H+ [nucleus] + PPi [nucleus]. (No1), encoded by DUT.
- 1.0522e-06 prot_P22392 [extracellular] + pmet_HMR_7889_REV [nucleus] → ADP [nucleus] + dUTP [nucleus]. (reversible) (No2), encoded by NME2.
- 1.9841e-07 prot_P22392 [extracellular] + pmet_HMR_7889 [nucleus] → ATP [nucleus] + dUDP [nucleus]. (No2), encoded by NME2.
- ADP + dCTP → pmet_HMR_7890 in the mitochondria. (arm), encoded by NME1-NME2 or NME3 or NME4 or NME7 or AK9 or NME6 or NME1 or NME2.
- 1.9841e-07 prot_Q13232 [extracellular] + pmet_HMR_7890 [mitochondria] → ATP [mitochondria] + dCDP [mitochondria]. (No1), encoded by NME3.
- ATP + dCDP → pmet_HMR_7890_REV in the mitochondria. (reversible) (arm), encoded by NME1-NME2 or NME3 or NME4 or NME7 or AK9 or NME6 or NME1 or NME2.
- 1.0522e-06 prot_Q13232 [extracellular] + pmet_HMR_7890_REV [mitochondria] → ADP [mitochondria] + dCTP [mitochondria]. (reversible) (No1), encoded by NME3.
- 1.0522e-06 prot_O00746 [extracellular] + pmet_HMR_7890_REV [mitochondria] → ADP [mitochondria] + dCTP [mitochondria]. (reversible) (No2), encoded by NME4.
- 1.0522e-06 prot_Q9Y5B8 [extracellular] + pmet_HMR_7890_REV [mitochondria] → ADP [mitochondria] + dCTP [mitochondria]. (reversible) (No3), encoded by NME7.
- 1.0522e-06 prot_Q5TCS8 [extracellular] + pmet_HMR_7890_REV [mitochondria] → ADP [mitochondria] + dCTP [mitochondria]. (reversible) (No4), encoded by AK9.
- 1.0522e-06 prot_O75414 [extracellular] + pmet_HMR_7890_REV [mitochondria] → ADP [mitochondria] + dCTP [mitochondria]. (reversible) (No5), encoded by NME6.
- 1.0522e-06 prot_P15531 [extracellular] + pmet_HMR_7890_REV [mitochondria] → ADP [mitochondria] + dCTP [mitochondria]. (reversible) (No6), encoded by NME1.
- 1.0522e-06 prot_P22392 [extracellular] + pmet_HMR_7890_REV [mitochondria] → ADP [mitochondria] + dCTP [mitochondria]. (reversible) (No7), encoded by NME2.
- 1.9841e-07 prot_O00746 [extracellular] + pmet_HMR_7890 [mitochondria] → ATP [mitochondria] + dCDP [mitochondria]. (No2), encoded by NME4.
- 1.9841e-07 prot_Q9Y5B8 [extracellular] + pmet_HMR_7890 [mitochondria] → ATP [mitochondria] + dCDP [mitochondria]. (No3), encoded by NME7.
- 5.5556e-07 prot_Q5TCS8 [extracellular] + pmet_HMR_7890 [mitochondria] → ATP [mitochondria] + dCDP [mitochondria]. (No4), encoded by AK9.
- 1.9841e-07 prot_O75414 [extracellular] + pmet_HMR_7890 [mitochondria] → ATP [mitochondria] + dCDP [mitochondria]. (No5), encoded by NME6.
- 1.9841e-07 prot_P15531 [extracellular] + pmet_HMR_7890 [mitochondria] → ATP [mitochondria] + dCDP [mitochondria]. (No6), encoded by NME1.
- 1.9841e-07 prot_P22392 [extracellular] + pmet_HMR_7890 [mitochondria] → ATP [mitochondria] + dCDP [mitochondria]. (No7), encoded by NME2.
- ADP + ITP → pmet_HMR_7893 in the nucleus. (arm), encoded by NME1-NME2 or NME1 or NME2.
- 1.9841e-07 prot_P15531 [extracellular] + pmet_HMR_7893 [nucleus] → ATP [nucleus] + IDP [nucleus]. (No1), encoded by NME1.
- ATP + IDP → pmet_HMR_7893_REV in the nucleus. (reversible) (arm), encoded by NME1-NME2 or NME1 or NME2.
- 1.0522e-06 prot_P15531 [extracellular] + pmet_HMR_7893_REV [nucleus] → ADP [nucleus] + ITP [nucleus]. (reversible) (No1), encoded by NME1.
- 1.0522e-06 prot_P22392 [extracellular] + pmet_HMR_7893_REV [nucleus] → ADP [nucleus] + ITP [nucleus]. (reversible) (No2), encoded by NME2.
- 1.9841e-07 prot_P22392 [extracellular] + pmet_HMR_7893 [nucleus] → ATP [nucleus] + IDP [nucleus]. (No2), encoded by NME2.
- ADP [mitochondria] + dCMP [mitochondria] + H+ [mitochondria] + 8.5208e-05 prot_P27707 [extracellular] → ATP [mitochondria] + deoxycytidine [mitochondria]. (No1), encoded by DCK.
- ATP [mitochondria] + deoxycytidine [mitochondria] + 0.00069444 prot_P27707 [extracellular] → ADP [mitochondria] + dCMP [mitochondria] + H+ [mitochondria]. (reversible) (No1), encoded by DCK.
- adenosine [cytosol] + Pi [cytosol] + 0.0001634 prot_P00491 [extracellular] → adenine [cytosol] + ribose-1-phosphate [cytosol]. (No1), encoded by PNP.
- adenine [cytosol] + ribose-1-phosphate [cytosol] + 2.5253e-06 prot_P00491 [extracellular] → adenosine [cytosol] + Pi [cytosol]. (reversible) (No1), encoded by PNP.

Subsystem: Nucleotide metabolism